One subsystem of Path2Models BMID000000142574, a genome-scale metabolic model of Alistipes finegoldii (strain DSM 17242 / JCM 16770 / AHN 2437 / CCUG 46020 / CIP 107999): 15 reactions and 13 genes.
The model assigns no subsystems; reactions are grouped by the KEGG pathway of their KEGG reaction, so a group may be only a fragment of its pathway. Arrows are two-way because the pipeline did not curate directions.

1. 4-imidazolone-5-propanoate amidohydrolase, EC 3.5.2.7
   H(+) + H2O + 4-Imidazolone-5-propanoate <-> H(+) + N-formimidoyl-L-glutamate(1-)  (intracellular)
   Genes: Alfi_3022

2. 5-Formiminotetrahydrofolate:L-glutamate N-formiminotransferase, EC 2.1.2.5, 4.3.1.4
   L-glutamate + 5-formimidoyltetrahydrofolate(2-) <-> N-formimidoyl-L-glutamate(1-) + (6S)-5,6,7,8-tetrahydrofolate  (intracellular)
   Genes: Alfi_3019

3. N-Formimino-L-glutamate formiminohydrolase, EC 3.5.3.8
   H2O + N-formimidoyl-L-glutamate(1-) <-> formamide + L-glutamate  (intracellular)
   Genes: Alfi_3019

4. 5-Amino-2-oxopentanoate:2-oxoglutarate aminotransferase, EC 2.6.1.9
   3-(imidazol-4-yl)-2-oxopropyl phosphate(2-) + L-glutamate <-> L-histidinol phosphate(1-) + 2-oxoglutarate  (intracellular)
   Genes: Alfi_2980

5. L-Histidinol-phosphate phosphohydrolase, EC 3.1.3.15
   L-histidinol(1+) + phosphate <-> L-histidinol phosphate(1-) + H2O  (intracellular)
   Genes: Alfi_2979

6. R04558, EC 2.4.2.-, 4.1.3.-
   H(+) + D-erythro-1-(imidazol-4-yl)glycerol 3-phosphate(2-) + 5-amino-1-(5-phospho-D-ribosyl)imidazole-4-carboxamide(2-) + L-glutamate <-> 5-[(5-phospho-1-deoxy-D-ribulos-1-ylimino)methylamino]-1-(5-phospho-D-ribosyl)imidazole-4-carboxamide + L-glutamine zwitterion  (intracellular)
   Genes: Alfi_2976 or Alfi_2978

7. N-(5'-Phospho-D-ribosylformimino)-5-amino-1- (5''-phospho-D-ribosyl)-4-imidazolecarboxamide ketol-isomerase, EC 5.3.1.16
   1-(5-phospho-D-ribosyl)-5-[(5-phospho-D-ribosylamino)methylideneamino]imidazole-4-carboxamide(4-) <-> 5-[(5-phospho-1-deoxy-D-ribulos-1-ylimino)methylamino]-1-(5-phospho-D-ribosyl)imidazole-4-carboxamide  (intracellular)
   Genes: Alfi_2977

8. 4,5-Dihydro-4-oxo-5-imidazolepropanoate hydro-lyase, EC 4.2.1.49
   H(+) + 4-Imidazolone-5-propanoate <-> H(+) + H2O + trans-urocanate  (intracellular)
   Genes: Alfi_3020

9. L-histidine ammonia-lyase (urocanate-forming), EC 4.3.1.3
   NH4(+) + trans-urocanate <-> L-histidine zwitterion  (intracellular)
   Genes: Alfi_1550 or Alfi_3021

10. L-histidinal:NAD+ oxidoreductase, EC 1.1.1.23
   H2O + L-histidinal + NAD(+) <-> 2 H(+) + NADH(2-) + L-histidine zwitterion  (intracellular)
   Genes: Alfi_2981

11. L-Histidinol:NAD+ oxidoreductase, EC 1.1.1.23
   H(+) + NADH(2-) + L-histidinal <-> L-histidinol(1+) + NAD(+)  (intracellular)
   Genes: Alfi_2981

12. 1-(5-phospho-D-ribosyl)-ATP:diphosphate phospho-alpha-D-ribosyl-transferase, EC 2.4.2.17
   ATP + 5-phosphoribosyl diphosphate <-> diphosphate(3-) + 1-(5-phospho-D-ribosyl)-ATP  (intracellular)
   Genes: Alfi_2982

13. Phosphoribosyl-ATP pyrophosphohydrolase, EC 3.6.1.31
   H(+) + diphosphate(3-) + 1-(5-phosphoribosyl)-5'-AMP <-> 1-(5-phospho-D-ribosyl)-ATP + H2O  (intracellular)
   Genes: Alfi_2975

14. D-erythro-1-(Imidazol-4-yl)glycerol 3-phosphate hydro-lyase, EC 4.2.1.19
   3-(imidazol-4-yl)-2-oxopropyl phosphate(2-) + H2O <-> D-erythro-1-(imidazol-4-yl)glycerol 3-phosphate(2-)  (intracellular)
   Genes: Alfi_2979

15. 1-(5-phospho-D-ribosyl)-AMP 1,6-hydrolase, EC 3.5.4.19
   1-(5-phospho-D-ribosyl)-5-[(5-phospho-D-ribosylamino)methylideneamino]imidazole-4-carboxamide(4-) <-> 1-(5-phosphoribosyl)-5'-AMP + H2O  (intracellular)
   Genes: Alfi_2975

Genes: Alfi_3019, Alfi_3022, Alfi_3020, Alfi_1550, Alfi_3021, Alfi_2982, Alfi_2981, Alfi_2979, Alfi_2980, Alfi_2977, Alfi_2975, Alfi_2976, Alfi_2978

Subsystem: Histidine metabolism